Pathway: Biosynthesis of cofactors - Dechloromonas sp. HYN0024 (part 2 of 2)
KEGG pathway dey01240
Organism: Dechloromonas sp. HYN0024 (Prokaryotes > Bacteria > Betaproteobacteria > Dechloromonas)
Genes are placed on KEGG's reference pathway by orthology. The organism may not use every step.

Adenine ribonucleotide biosynthesis, IMP => ADP,ATP (module M00049, complete in this genome):
Step 2: N6-(1,2-Dicarboxyethyl)-AMP => AMP. N6-(1,2-Dicarboxyethyl)-AMP <=> Fumarate + AMP (R01083, EC 4.3.2.2). Catalysed by adenylosuccinate lyase: HYN24_11855.
Step 3: AMP => ADP. ATP + AMP <=> 2 ADP (R00127, EC 2.7.4.3). Catalysed by adenylate kinase: HYN24_04010.
Step 4: ADP => ATP. ATP + NDP <=> ADP + Nucleoside triphosphate (R00331, EC 2.7.4.6). Catalysed by nucleoside-diphosphate kinase: HYN24_05290.

Lipoic acid biosynthesis, plants and bacteria, octanoyl-ACP => dihydrolipoyl-E2/H (module M00881, complete in this genome):
Step 1: Octanoyl-[acp] => [Lipoyl-carrier protein E2]-N6-octanoyl-L-lysine. Octanoyl-[acp] + Lipoyl-carrier protein E2 <=> [Lipoyl-carrier protein E2]-N6-octanoyl-L-lysine + Acyl-carrier protein (R12427, EC 2.3.1.181). Catalysed by lipoyl(octanoyl) transferase: lipB (HYN24_01420).
Step 2: [Lipoyl-carrier protein E2]-N6-octanoyl-L-lysine => Enzyme N6-(dihydrolipoyl)lysine. [Lipoyl-carrier protein E2]-N6-octanoyl-L-lysine + [Fe-S] cluster scaffold protein carrying a [4Fe-4S]2+ cluster + 2 S-Adenosyl-L-methionine + 2 Reduced [2Fe-2S] ferredoxin + 8 H+ <=> Enzyme N6-(dihydrolipoyl)lysine + [Fe-S] cluster scaffold protein + 2 Hydrogen sulfide + 4 Fe2+ + 2 L-Methionine + 2 5'-Deoxyadenosine + 2 Oxidized [2Fe-2S] ferredoxin (R12423, EC 2.8.1.8). Catalysed by lipoyl synthase: lipA (HYN24_01415).
Step 3: From the substrate of step 1: Octanoyl-[acp] => [Glycine cleavage system H]-N6-octanoyl-L-lysine. Octanoyl-[acp] + Glycine cleavage system H <=> [Glycine cleavage system H]-N6-octanoyl-L-lysine + Acyl-carrier protein (R12428, EC 2.3.1.181). Catalysed by lipoyl(octanoyl) transferase: lipB.
Step 4: [Glycine cleavage system H]-N6-octanoyl-L-lysine => Dihydrolipoylprotein. [Glycine cleavage system H]-N6-octanoyl-L-lysine + [Fe-S] cluster scaffold protein carrying a [4Fe-4S]2+ cluster + 2 S-Adenosyl-L-methionine + 2 Reduced [2Fe-2S] ferredoxin + 8 H+ <=> Dihydrolipoylprotein + [Fe-S] cluster scaffold protein + 2 Hydrogen sulfide + 4 Fe2+ + 2 L-Methionine + 2 5'-Deoxyadenosine + 2 Oxidized [2Fe-2S] ferredoxin (R12424, EC 2.8.1.8). Catalysed by lipoyl synthase: lipA.

Glutathione biosynthesis, glutamate => glutathione (module M00118, complete in this genome):
Step 1: L-Glutamate => gamma-L-Glutamyl-L-cysteine. ATP + L-Glutamate + L-Cysteine <=> ADP + Orthophosphate + gamma-L-Glutamyl-L-cysteine (R00894, EC 6.3.2.2). Catalysed by glutamate---cysteine ligase: gshA (HYN24_00070).
Step 2: gamma-L-Glutamyl-L-cysteine => Glutathione. ATP + gamma-L-Glutamyl-L-cysteine + Glycine <=> ADP + Orthophosphate + Glutathione (R00497, EC 6.3.2.3). Catalysed by glutathione synthase: HYN24_00065.

Riboflavin biosynthesis, plants and bacteria, GTP => riboflavin/FMN/FAD (module M00125, partly present):
Step 1: GTP => 2,5-Diamino-6-(5-phospho-D-ribosylamino)pyrimidin-4(3H)-one. GTP + 4 H2O <=> Formate + 2,5-Diamino-6-(5-phospho-D-ribosylamino)pyrimidin-4(3H)-one + 2 Orthophosphate (R00425, EC 3.5.4.25). Catalysed by 3,4-dihydroxy 2-butanone 4-phosphate synthase / GTP cyclohydrolase II: ribB (HYN24_13790).
Step 2: 2,5-Diamino-6-(5-phospho-D-ribosylamino)pyrimidin-4(3H)-one => 5-Amino-6-(5'-phosphoribosylamino)uracil. 2,5-Diamino-6-(5-phospho-D-ribosylamino)pyrimidin-4(3H)-one + H2O <=> 5-Amino-6-(5'-phosphoribosylamino)uracil + Ammonia (R03459, EC 3.5.4.26). Catalysed by diaminohydroxyphosphoribosylaminopyrimidine deaminase / 5-amino-6-(5-phosphoribosylamino)uracil reductase: ribD (HYN24_02600).
Step 3: 5-Amino-6-(5'-phosphoribosylamino)uracil => 5-Amino-6-(5'-phospho-D-ribitylamino)uracil. 5-Amino-6-(5'-phospho-D-ribitylamino)uracil + NADP+ <=> 5-Amino-6-(5'-phosphoribosylamino)uracil + NADPH + H+ (R03458, EC 1.1.1.193). Catalysed by diaminohydroxyphosphoribosylaminopyrimidine deaminase / 5-amino-6-(5-phosphoribosylamino)uracil reductase: ribD.
Step 4: 5-Amino-6-(5'-phospho-D-ribitylamino)uracil => 5-Amino-6-(1-D-ribitylamino)uracil. Reaction R07280. No gene is listed for this step.
Step 5: New starting compound: D-Ribulose 5-phosphate => L-3,4-Dihydroxybutan-2-one 4-phosphate. D-Ribulose 5-phosphate <=> L-3,4-Dihydroxybutan-2-one 4-phosphate + Formate (R07281, EC 4.1.99.12). Catalysed by 3,4-dihydroxy 2-butanone 4-phosphate synthase / GTP cyclohydrolase II: ribB.
Step 6: 5-Amino-6-(1-D-ribitylamino)uracil + L-3,4-Dihydroxybutan-2-one 4-phosphate => 6,7-Dimethyl-8-(D-ribityl)lumazine. 5-Amino-6-(1-D-ribitylamino)uracil + L-3,4-Dihydroxybutan-2-one 4-phosphate <=> 6,7-Dimethyl-8-(D-ribityl)lumazine + 2 H2O + Orthophosphate (R04457, EC 2.5.1.78). Catalysed by 6,7-dimethyl-8-ribityllumazine synthase: HYN24_13795.
Step 7: 6,7-Dimethyl-8-(D-ribityl)lumazine => Riboflavin. 2 6,7-Dimethyl-8-(D-ribityl)lumazine <=> Riboflavin + 5-Amino-6-(1-D-ribitylamino)uracil (R00066, EC 2.5.1.9). Catalysed by riboflavin synthase: HYN24_15220.
Step 8: Riboflavin => FMN. ATP + Riboflavin <=> ADP + FMN (R00549, EC 2.7.1.26). Catalysed by riboflavin kinase / FMN adenylyltransferase: HYN24_04840.
Step 9: FMN => FAD. ATP + FMN <=> Diphosphate + FAD (R00161, EC 2.7.7.2). Catalysed by riboflavin kinase / FMN adenylyltransferase: HYN24_04840.

De novo pyrimidine biosynthesis, glutamine (+ PRPP) => UMP (module M00051, partly present):
Step 1: L-Glutamine => Carbamoyl phosphate. 2 ATP + L-Glutamine + HCO3- + H2O <=> 2 ADP + Orthophosphate + L-Glutamate + Carbamoyl phosphate (R00575, EC 6.3.5.5). Catalysed by carbamoyl-phosphate synthase large subunit: HYN24_11245; carbamoyl-phosphate synthase small subunit: HYN24_11250.
Step 2: Carbamoyl phosphate => N-Carbamoyl-L-aspartate. Carbamoyl phosphate + L-Aspartate <=> Orthophosphate + N-Carbamoyl-L-aspartate (R01397, EC 2.1.3.2). Catalysed by aspartate carbamoyltransferase catalytic subunit: HYN24_14540.
Step 3: N-Carbamoyl-L-aspartate => (S)-Dihydroorotate. (S)-Dihydroorotate + H2O <=> N-Carbamoyl-L-aspartate (R01993, EC 3.5.2.3). Catalysed by dihydroorotase: HYN24_02155, HYN24_14535.
Step 4: (S)-Dihydroorotate => Orotate. (S)-Dihydroorotate + Fumarate <=> Orotate + Succinate (R01867, EC 1.3.98.1). Catalysed by dihydroorotate dehydrogenase (fumarate): HYN24_06185. Alternatively: (S)-Dihydroorotate + Quinone <=> Orotate + Hydroquinone (R01868, EC 1.3.5.2). Catalysed by dihydroorotate dehydrogenase: HYN24_10610.
Step 5: Orotate + 5-Phospho-alpha-D-ribose 1-diphosphate => Orotidine 5'-phosphate. Orotidine 5'-phosphate + Diphosphate <=> Orotate + 5-Phospho-alpha-D-ribose 1-diphosphate (R01870, EC 2.4.2.10). Catalysed by orotate phosphoribosyltransferase: HYN24_00640.
Step 6: Orotidine 5'-phosphate => UMP. Orotidine 5'-phosphate <=> UMP + CO2 (R00965, EC 4.1.1.23). Catalysed by orotidine-5'-phosphate decarboxylase: pyrF (HYN24_12585).

Menaquinone biosynthesis, chorismate (+ polyprenyl-PP) => menaquinol (module M00116, partly present):
Step 1: Chorismate <=> Isochorismate (R01717, EC 5.4.4.2). Catalysed by menaquinone-specific isochorismate synthase: HYN24_05840.
Step 2: Isochorismate => 2-Succinyl-5-enolpyruvyl-6-hydroxy-3-cyclohexene-1-carboxylate. Isochorismate + 2-Oxoglutarate <=> 2-Succinyl-5-enolpyruvyl-6-hydroxy-3-cyclohexene-1-carboxylate + CO2 (R08165, EC 2.2.1.9). Catalysed by 2-succinyl-5-enolpyruvyl-6-hydroxy-3-cyclohexene-1-carboxylate synthase: HYN24_07785.
Step 3: 2-Succinyl-5-enolpyruvyl-6-hydroxy-3-cyclohexene-1-carboxylate => (1R,6R)-6-Hydroxy-2-succinylcyclohexa-2,4-diene-1-carboxylate. Reaction R08166. No gene is listed for this step.
Step 4: (1R,6R)-6-Hydroxy-2-succinylcyclohexa-2,4-diene-1-carboxylate => 2-Succinylbenzoate. 2-Succinylbenzoate + H2O <=> (1R,6R)-6-Hydroxy-2-succinylcyclohexa-2,4-diene-1-carboxylate (R04031, EC 4.2.1.113). Catalysed by o-succinylbenzoate synthase: menC (HYN24_09335).
Step 5: 2-Succinylbenzoate => 2-Succinylbenzoyl-CoA. ATP + 2-Succinylbenzoate + CoA <=> AMP + Diphosphate + 2-Succinylbenzoyl-CoA (R04030, EC 6.2.1.26). Catalysed by o-succinylbenzoate---CoA ligase: HYN24_05845.
Step 6: 2-Succinylbenzoyl-CoA => 1,4-Dihydroxy-2-naphthoyl-CoA. 2-Succinylbenzoyl-CoA <=> 1,4-Dihydroxy-2-naphthoyl-CoA + H2O (R07263, EC 4.1.3.36). Catalysed by naphthoate synthase: HYN24_09330.
Step 7: 1,4-Dihydroxy-2-naphthoyl-CoA => 1,4-Dihydroxy-2-naphthoate. Reaction R07262. No gene is listed for this step.
Step 8: 1,4-Dihydroxy-2-naphthoate + all-trans-Polyprenyl diphosphate => Demethylmenaquinol. all-trans-Polyprenyl diphosphate + 1,4-Dihydroxy-2-naphthoate <=> Demethylmenaquinol + Diphosphate + CO2 (R10757, EC 2.5.1.74). Catalysed by 1,4-dihydroxy-2-naphthoate polyprenyltransferase: HYN24_13440.
Step 9: Demethylmenaquinol => Menaquinol. Demethylmenaquinol + S-Adenosyl-L-methionine <=> Menaquinol + S-Adenosyl-L-homocysteine (R09736, EC 2.1.1.163). Catalysed by demethylmenaquinone methyltransferase / 2-methoxy-6-polyprenyl-1,4-benzoquinol methylase: ubiE.

Thiamine biosynthesis, prokaryotes, AIR (+ DXP/tyrosine) => TMP/TPP (module M00127, partly present):
Step 1: Sulfur-carrier protein => Adenylyl-[sulfur-carrier protein]. Reaction R07459. No gene is listed for this step.
Step 2: Adenylyl-[sulfur-carrier protein] => Thiocarboxy-[sulfur-carrier protein]. Reaction R07461. No gene is listed for this step.
Step 3: New starting compound: L-Tyrosine => Iminoglycine. Reaction R10246. No gene is listed for this step.
Step 4: 1-Deoxy-D-xylulose 5-phosphate + Iminoglycine + Thiocarboxy-[sulfur-carrier protein] => 2-[(2R,5Z)-2-Carboxy-4-methylthiazol-5(2H)-ylidene]ethyl phosphate. 1-Deoxy-D-xylulose 5-phosphate + Iminoglycine + Thiocarboxy-[sulfur-carrier protein] <=> 2-[(2R,5Z)-2-Carboxy-4-methylthiazol-5(2H)-ylidene]ethyl phosphate + Sulfur-carrier protein + 2 H2O (R10247, EC 2.8.1.10). Catalysed by thiazole synthase: HYN24_14395.
Step 5: 2-[(2R,5Z)-2-Carboxy-4-methylthiazol-5(2H)-ylidene]ethyl phosphate => 2-(2-Carboxy-4-methylthiazol-5-yl)ethyl phosphate. Reaction R09977. No gene is listed for this step.
Step 6: New starting compound: Aminoimidazole ribotide => 4-Amino-2-methyl-5-(phosphooxymethyl)pyrimidine. Aminoimidazole ribotide + S-Adenosyl-L-methionine <=> 4-Amino-2-methyl-5-(phosphooxymethyl)pyrimidine + 5'-Deoxyadenosine + L-Methionine + Formate + CO (R03472, EC 4.1.99.17). Catalysed by phosphomethylpyrimidine synthase: thiC (HYN24_14655).
Step 7: 4-Amino-2-methyl-5-(phosphooxymethyl)pyrimidine => 4-Amino-5-hydroxymethyl-2-methylpyrimidine diphosphate. ATP + 4-Amino-2-methyl-5-(phosphooxymethyl)pyrimidine <=> ADP + 4-Amino-5-hydroxymethyl-2-methylpyrimidine diphosphate (R04509, EC 2.7.4.7). Catalysed by hydroxymethylpyrimidine/phosphomethylpyrimidine kinase: HYN24_14590.
Step 8: 4-Amino-5-hydroxymethyl-2-methylpyrimidine diphosphate + 2-(2-Carboxy-4-methylthiazol-5-yl)ethyl phosphate => Thiamin monophosphate. 4-Amino-5-hydroxymethyl-2-methylpyrimidine diphosphate + 2-(2-Carboxy-4-methylthiazol-5-yl)ethyl phosphate <=> Thiamin monophosphate + Diphosphate + CO2 (R10712, EC 2.5.1.3). Catalysed by thiamine-phosphate pyrophosphorylase: HYN24_14595.
Step 9: Thiamin monophosphate => Thiamin diphosphate. ATP + Thiamin monophosphate <=> ADP + Thiamin diphosphate (R00617, EC 2.7.4.16). Catalysed by thiamine-monophosphate kinase: thiL (HYN24_13805).

Pyridoxal phosphate biosynthesis, erythrose-4P => pyridoxal-P (module M00124, partly present):
Step 1: D-Erythrose 4-phosphate <=> 4-Phospho-D-erythronate. D-Erythrose 4-phosphate + NAD+ + H2O <=> 4-Phospho-D-erythronate + NADH + H+ (R01825, EC 1.2.1.72). Catalysed by D-erythrose 4-phosphate dehydrogenase: gapA (HYN24_13315).
Step 2: 4-Phospho-D-erythronate <=> 2-Oxo-3-hydroxy-4-phosphobutanoate. Reaction R04210. No gene is listed for this step.
Step 3: 2-Oxo-3-hydroxy-4-phosphobutanoate <=> O-Phospho-4-hydroxy-L-threonine. O-Phospho-4-hydroxy-L-threonine + 2-Oxoglutarate <=> 2-Oxo-3-hydroxy-4-phosphobutanoate + L-Glutamate (R05085, EC 2.6.1.52). Catalysed by phosphoserine aminotransferase: HYN24_10305.
Step 4: O-Phospho-4-hydroxy-L-threonine => 2-Amino-3-oxo-4-phosphonooxybutyrate. O-Phospho-4-hydroxy-L-threonine + NAD+ <=> 2-Amino-3-oxo-4-phosphonooxybutyrate + NADH + H+ (R05681, EC 1.1.1.262). Catalysed by 4-hydroxythreonine-4-phosphate dehydrogenase: pdxA (HYN24_13405).
Step 5: 2-Amino-3-oxo-4-phosphonooxybutyrate => 3-Amino-2-oxopropyl phosphate. 2-Amino-3-oxo-4-phosphonooxybutyrate <=> 3-Amino-2-oxopropyl phosphate + CO2 (R07406, EC 1.1.1.262). Catalysed by 4-hydroxythreonine-4-phosphate dehydrogenase: pdxA.
Step 6: 3-Amino-2-oxopropyl phosphate => Pyridoxine phosphate. 3-Amino-2-oxopropyl phosphate + 1-Deoxy-D-xylulose 5-phosphate <=> Pyridoxine phosphate + Orthophosphate + 2 H2O (R05838, EC 2.6.99.2). Catalysed by pyridoxine 5-phosphate synthase: HYN24_07200.
Step 7: Pyridoxine phosphate => Pyridoxal phosphate. Reaction R00278. No gene is listed for this step.

Pantothenate biosynthesis, valine/L-aspartate => pantothenate (module M00119, partly present):
Step 1: L-Valine <=> 3-Methyl-2-oxobutanoic acid. L-Valine + 2-Oxoglutarate <=> 3-Methyl-2-oxobutanoic acid + L-Glutamate (R01214, EC 2.6.1.42). Catalysed by branched-chain amino acid aminotransferase: HYN24_11885.
Step 2: 3-Methyl-2-oxobutanoic acid => 2-Dehydropantoate. 5,10-Methylenetetrahydrofolate + 3-Methyl-2-oxobutanoic acid + H2O <=> Tetrahydrofolate + 2-Dehydropantoate (R01226, EC 2.1.2.11). Catalysed by 3-methyl-2-oxobutanoate hydroxymethyltransferase: panB (HYN24_04120).
Step 3: 2-Dehydropantoate => (R)-Pantoate. Reaction R02472. No gene is listed for this step.
Step 4: New starting compound: L-Aspartate => beta-Alanine. L-Aspartate <=> beta-Alanine + CO2 (R00489, EC 4.1.1.11). Catalysed by aspartate 1-decarboxylase: HYN24_04110.
Step 5: (R)-Pantoate + beta-Alanine => Pantothenate. ATP + (R)-Pantoate + beta-Alanine <=> AMP + Diphosphate + Pantothenate (R02473, EC 6.3.2.1). Catalysed by pantoate--beta-alanine ligase: HYN24_04115.

C1-unit interconversion, prokaryotes (module M00140, partly present):
Step 1: Tetrahydrofolate => 5,10-Methylenetetrahydrofolate. 5,10-Methylenetetrahydrofolate + Glycine + H2O <=> Tetrahydrofolate + L-Serine (R00945, EC 2.1.2.1). Catalysed by glycine hydroxymethyltransferase: HYN24_02590.
Step 2: 5,10-Methylenetetrahydrofolate <=> 5,10-Methenyltetrahydrofolate. 5,10-Methylenetetrahydrofolate + NADP+ <=> 5,10-Methenyltetrahydrofolate + NADPH (R01220, EC 1.5.1.5). Catalysed by methylenetetrahydrofolate dehydrogenase (NADP+) / methenyltetrahydrofolate cyclohydrolase: folD (HYN24_01980).
Step 3: 5,10-Methenyltetrahydrofolate <=> 10-Formyltetrahydrofolate. 5,10-Methenyltetrahydrofolate + H2O <=> 10-Formyltetrahydrofolate + H+ (R01655, EC 3.5.4.9). Catalysed by methylenetetrahydrofolate dehydrogenase (NADP+) / methenyltetrahydrofolate cyclohydrolase: folD.
Step 4: 10-Formyltetrahydrofolate => Tetrahydrofolate. Reaction R00943. No gene is listed for this step.

Further reactions:
Uroporphyrinogen III => Precorrin 2. 2 S-Adenosyl-L-methionine + Uroporphyrinogen III <=> 2 S-Adenosyl-L-homocysteine + Precorrin 2 (R03194, EC 2.1.1.107). Catalysed by uroporphyrin-III C-methyltransferase: HYN24_13485.
Sirohydrochlorin => Cobalt-sirohydrochlorin. Sirohydrochlorin + Cobalt ion <=> Cobalt-sirohydrochlorin + 2 H+ (R05807, EC 4.99.1.3). Catalysed by sirohydrochlorin cobaltochelatase: HYN24_03770.
Cobyrinate => Cob(II)yrinate a,c diamide. Cobyrinate + 2 L-Glutamine + 2 ATP + 2 H2O <=> Cob(II)yrinate a,c diamide + 2 L-Glutamate + 2 ADP + 2 Orthophosphate (R05815, EC 6.3.5.11). Catalysed by cobyrinic acid a,c-diamide synthase: HYN24_14980.
Hydrogenobyrinate => Hydrogenobyrinate a,c diamide. Hydrogenobyrinate + 2 L-Glutamine + 2 ATP + 2 H2O <=> Hydrogenobyrinate a,c diamide + 2 Orthophosphate + 2 L-Glutamate + 2 ADP (R05224, EC 6.3.5.9). Catalysed by cobyrinic acid a,c-diamide synthase: HYN24_14980.
Coproporphyrin III => Fe-coproporphyrin III. Fe-coproporphyrin III + 2 H+ <=> Coproporphyrin III + Fe2+ (R11329, EC 4.99.1.9). Catalysed by protoporphyrin/coproporphyrin ferrochelatase: HYN24_11295.
D-Glucose 1-phosphate => UDP-glucose. UTP + D-Glucose 1-phosphate <=> Diphosphate + UDP-glucose (R00289, EC 2.7.7.9). Catalysed by UTP--glucose-1-phosphate uridylyltransferase: galU (HYN24_08650), galU (HYN24_08765).
UDP-glucose => UDP-glucuronate. UDP-glucose + H2O + 2 NAD+ <=> UDP-glucuronate + 2 NADH + 2 H+ (R00286, EC 1.1.1.22). Catalysed by UDPglucose 6-dehydrogenase: HYN24_10110.
(2R)-O-Phospho-3-sulfolactate => (2R)-3-Sulfolactate. (2R)-O-Phospho-3-sulfolactate + H2O <=> (2R)-3-Sulfolactate + Orthophosphate (R05789, EC 3.1.3.71). Catalysed by 2-phosphosulfolactate phosphatase: HYN24_11055.
8-Amino-7-(carboxyamino)nonanoate => Dethiobiotin. 8-Amino-7-(carboxyamino)nonanoate + ATP <=> Dethiobiotin + ADP + Orthophosphate (R12934, EC 6.3.3.3). Catalysed by dethiobiotin synthetase: bioD.
Siroheme => 12,18-Didecarboxysiroheme. Siroheme <=> 12,18-Didecarboxysiroheme + 2 CO2 (R12000, EC 4.1.1.111). Catalysed by siroheme decarboxylase: HYN24_11635, HYN24_11640, HYN24_11645.
Chorismate => 4-Amino-4-deoxychorismate. Chorismate + L-Glutamine <=> 4-Amino-4-deoxychorismate + L-Glutamate (R01716, EC 2.6.1.85). Catalysed by para-aminobenzoate synthetase / 4-amino-4-deoxychorismate lyase: pabB (HYN24_04630).
4-Amino-4-deoxychorismate => 4-Aminobenzoate. 4-Amino-4-deoxychorismate <=> 4-Aminobenzoate + Pyruvate (R05553, EC 4.1.3.38). Catalysed by para-aminobenzoate synthetase / 4-amino-4-deoxychorismate lyase: pabB.
Phylloquinone => Phylloquinol. Phylloquinone + NADH + H+ <=> Phylloquinol + NAD+ (R03816, EC 1.6.5.2). Catalysed by NAD(P)H dehydrogenase (quinone): HYN24_03970, HYN24_14095; NAD(P)H dehydrogenase (quinone): HYN24_02400, HYN24_04725.
GTP => 7,8-Dihydroneopterin 3'-triphosphate. GTP + H2O <=> 7,8-Dihydroneopterin 3'-triphosphate + Formate (R00424, EC 3.5.4.16). Catalysed by GTP cyclohydrolase IB: HYN24_04770.
7,8-Dihydroneopterin 3'-triphosphate => 6-Pyruvoyltetrahydropterin. 7,8-Dihydroneopterin 3'-triphosphate <=> 6-Pyruvoyltetrahydropterin + Triphosphate (R04286, EC 4.2.3.12). Catalysed by 6-pyruvoyltetrahydropterin/6-carboxytetrahydropterin synthase: queD (HYN24_11560).
4-Methyl-5-(2-phosphooxyethyl)thiazole + 4-Amino-5-hydroxymethyl-2-methylpyrimidine diphosphate => Thiamin monophosphate. 4-Amino-5-hydroxymethyl-2-methylpyrimidine diphosphate + 4-Methyl-5-(2-phosphooxyethyl)thiazole <=> Diphosphate + Thiamin monophosphate (R03223, EC 2.5.1.3). Catalysed by thiamine-phosphate pyrophosphorylase: HYN24_14595.
Menaquinone => Menaquinol. Menaquinone + H+ + NADH <=> Menaquinol + NAD+ (R02964, EC 1.6.5.2). Catalysed by NAD(P)H dehydrogenase (quinone): HYN24_03970, HYN24_14095; NAD(P)H dehydrogenase (quinone): HYN24_02400, HYN24_04725.
NAD+ => NADP+. ATP + NAD+ <=> ADP + NADP+ (R00104, EC 2.7.1.23). Catalysed by NAD+ kinase: HYN24_11285.
Dihydrofolate <=> Folate. Dihydrofolate + NAD+ <=> Folate + NADH + H+ (R02235, EC 1.5.1.3). Catalysed by dihydrofolate reductase: HYN24_02520, HYN24_05760.
Folate => Tetrahydrofolate. Tetrahydrofolate + 2 NAD+ <=> Folate + 2 NADH + 2 H+ (R00937, EC 1.5.1.3). Catalysed by dihydrofolate reductase: HYN24_02520, HYN24_05760.
Tetrahydrofolate <=> THF-L-glutamate. ATP + Tetrahydrofolate + L-Glutamate <=> ADP + Orthophosphate + THF-L-glutamate (R00942, EC 6.3.2.17). Catalysed by dihydrofolate synthase / folylpolyglutamate synthase: HYN24_11465.
Folate => Tetrahydrofolate. Tetrahydrofolate + 2 NADP+ <=> Folate + 2 NADPH + 2 H+ (R00940, EC 1.5.1.3). Catalysed by dihydrofolate reductase: HYN24_02520, HYN24_05760.
Dihydrofolate <=> Folate. Dihydrofolate + NADP+ <=> Folate + NADPH + H+ (R02236, EC 1.5.1.3). Catalysed by dihydrofolate reductase: HYN24_02520, HYN24_05760.
UDP-glucuronate <=> UDP-D-galacturonate (R01385, EC 5.1.3.6). Catalysed by UDP-glucuronate 4-epimerase: HYN24_14695.
4-Amino-5-hydroxymethyl-2-methylpyrimidine => 4-Amino-2-methyl-5-(phosphooxymethyl)pyrimidine. ATP + 4-Amino-5-hydroxymethyl-2-methylpyrimidine <=> ADP + 4-Amino-2-methyl-5-(phosphooxymethyl)pyrimidine (R03471, EC 2.7.1.49). Catalysed by hydroxymethylpyrimidine/phosphomethylpyrimidine kinase: HYN24_14590.
Enzyme N6-(dihydrolipoyl)lysine <=> Enzyme N6-(lipoyl)lysine. Enzyme N6-(dihydrolipoyl)lysine + NAD+ <=> Enzyme N6-(lipoyl)lysine + NADH + H+ (R07618, EC 1.8.1.4). Catalysed by dihydrolipoyl dehydrogenase: lpdA (HYN24_01945), lpdA (HYN24_09580).
L-Methionine => S-Adenosyl-L-methionine. Orthophosphate + Diphosphate + S-Adenosyl-L-methionine <=> ATP + L-Methionine + H2O (R00177, EC 2.5.1.6). Catalysed by S-adenosylmethionine synthetase: HYN24_00960.
Cob(I)alamin => Cobamide coenzyme. ATP + Cob(I)alamin <=> Triphosphate + Cobamide coenzyme (R01492, EC 2.5.1.17). Catalysed by cob(I)alamin adenosyltransferase: HYN24_12000; cob(I)alamin adenosyltransferase: cobO.
L-Cysteine => [Enzyme]-S-sulfanylcysteine. [Enzyme]-cysteine + L-Cysteine <=> [Enzyme]-S-sulfanylcysteine + L-Alanine (R07460, EC 2.8.1.7). Catalysed by cysteine desulfurase: HYN24_07660, HYN24_07665, nifS (HYN24_07810).
Reduced FMN => Dimethylbenzimidazole. Reduced FMN + Oxygen <=> Dimethylbenzimidazole + D-Erythrose 4-phosphate + H2O (R09083, EC 1.13.11.79). Catalysed by 5,6-dimethylbenzimidazole synthase: bluB (HYN24_00735).
7,8-Dihydrobiopterin => Tetrahydrobiopterin. Tetrahydrobiopterin + NADP+ <=> 7,8-Dihydrobiopterin + NADPH + H+ (R11765, EC 1.5.1.3). Catalysed by dihydrofolate reductase: HYN24_02520, HYN24_05760.
THF-polyglutamate <=> THF-polyglutamate. ATP + THF-polyglutamate(n) + L-Glutamate <=> ADP + Orthophosphate + THF-polyglutamate(n+1) (R04241, EC 6.3.2.17). Catalysed by dihydrofolate synthase / folylpolyglutamate synthase: HYN24_11465.

Other genes on the map:
HYN24_00570: sterol-binding protein [K24843]

Modules complete in this genome:
Tetrahydrofolate biosynthesis, GTP => THF (M00126)
Adenine ribonucleotide biosynthesis, IMP => ADP,ATP (M00049)
Pyrimidine ribonucleotide biosynthesis, UMP => UDP/UTP,CDP/CTP (M00052)
NAD biosynthesis, aspartate => quinolinate => NAD (M00115)
Ubiquinone biosynthesis, prokaryotes, chorismate (+ polyprenyl-PP) => ubiquinol (M00117)
Glutathione biosynthesis, glutamate => glutathione (M00118)
Coenzyme A biosynthesis, pantothenate => CoA (M00120)
Heme biosynthesis, plants and bacteria, glutamate => heme (M00121)
Cobalamin biosynthesis, cobyrinate a,c-diamide => cobalamin (M00122)
Biotin biosynthesis, pimeloyl-ACP/CoA => biotin (M00123)
Pimeloyl-ACP biosynthesis, BioC-BioH pathway, malonyl-ACP => pimeloyl-ACP (M00572)
Lipoic acid biosynthesis, plants and bacteria, octanoyl-ACP => dihydrolipoyl-E2/H (M00881)
Molybdenum cofactor biosynthesis, GTP => molybdenum cofactor (M00880)
Ubiquinone biosynthesis, O2-independent, prokaryotes, chorismate (+ polyprenyl-PP) => ubiquinol (M00989)
